One subsystem of 1520815.0 (lanl/friendlyNets), a genome-scale metabolic model of Ruminococcaceae bacterium D5: 4 reactions and 4 genes.
The model file names no subsystems; reactions are grouped by the subsystem or pathway that their identifiers have in BiGG, VMH, KEGG or MetaCyc, so a group may be only a fragment of its pathway.

reaction | equation | compartment | EC | gene rule | PMID
2,5-Diaminopyrimidine nucleoside triphosphate mutase | 2,5-Diaminopyrimidine nucleoside triphosphate <-> 2,5-Diamino-6-(5'-triphosphoryl-3',4'-trihydroxy-2'-oxopentyl)- amino-4-oxopyrimidine | cytosol | 3.5.4.16 | SFJ47738.1 | -
2-Amino-4-hydroxy-6-(erythro-1,2,3-trihydroxypropyl) dihydropteridine triphosphate phosphohydrolase (alkaline optimum) | 7,8-Dihydroneopterin 3'-triphosphate + 3 H2O -> Dihydroneopterin + 3 Phosphate + 3 H+ | cytosol | 3.1.3.1 | SFJ23291.1 | -
7,8-dihydropteroate:L-glutamate ligase (ADP-forming) | Dihydropteroate + ATP + L-Glutamate -> Dihydrofolate + ADP + Phosphate + H+ | cytosol | 6.3.2.12, 6.3.2.17 | (SFJ05063.1 or SFJ23169.1) and (SFJ05063.1 or SFJ23169.1) | -
Tetrahydrofolate:L-glutamate gamma-ligase (ADP-forming) | ATP + L-Glutamate + Tetrahydrofolate -> THF-L-glutamate + ADP + Phosphate + H+ | cytosol | 6.3.2.17 | SFJ05063.1 or SFJ23169.1 | -

Subsystem: Folate biosynthesis